PlantCoreMetabolism v2.0.0 (cropsinsilico/tissue-specific-FBA-models): chlorophyllcycle
Organism: an organism or community that the file does not name
7 reactions.

1. RXN-7676:Chlorophyllide-a oxygenase (RXN_7676_p), EC 1.13.12.14
   NADPH + OXYGEN-MOLECULE + H+ + CHLOROPHYLLIDE-A -> NADP + H2O + CPD-7015  (plastid)

2. RXN-7677:Chlorophyllide-a oxygenase (RXN_7677_p), EC 1.13.12.14
   CPD-7015 + NADPH + OXYGEN-MOLECULE + H+ -> CPD-7014 + NADP + 2 H2O  (plastid)

3. RXN-7674:NIL (RXN_7674_p), EC 2.5.1.-
   CPD-7014 + 0.2 aPHYTYL-PYROPHOSPHATE_p + 0.8 PHYTYL-PYROPHOSPHATE -> CHLOROPHYLL-B + 0.65 H+ + 0.55 PPi + 0.45 bPPI  (plastid)

4. RXN-7678:NIL (RXN_7678_NAD_p), EC 1.1.1.294
   CHLOROPHYLL-B + NADH + H+ -> CPD-7016 + NAD  (plastid)

5. RXN-7679:NIL (RXN_7679_p), EC 1.17.7.-
   CPD-7016 + 2 Reduced_ferredoxins + 2 H+ -> CHLOROPHYLL-A + 2 Oxidized_ferredoxins + H2O  (plastid)

6. RXN1F-66:NIL (RXN1F_66_p), EC 2.5.1.62
   0.2 aPHYTYL-PYROPHOSPHATE_p + 0.8 PHYTYL-PYROPHOSPHATE + CHLOROPHYLLIDE-A <-> CHLOROPHYLL-A + 0.65 H+ + 0.55 PPi + 0.45 bPPI  (plastid)

7. RXN-7678:NIL (RXN_7678_NADP_p), EC 1.1.1.294
   CHLOROPHYLL-B + H+ + NADPH -> CPD-7016 + NADP  (plastid)